One subsystem of Gut microbiome atlas model msp_1475, a genome-scale metabolic model of Bacteroidales bacterium M1 (metagenomic species pangenome msp_1475): 46 reactions.
The model file names no subsystems; reactions are grouped by the subsystem or pathway that their identifiers have in BiGG, VMH, KEGG or MetaCyc, so a group may be only a fragment of its pathway.

1. Acetyl-CoA:carbon-dioxide ligase (ADP-forming), EC 6.4.1.2
   ATP + Acetyl-CoA + H2CO3 <-> ADP + Phosphate + H+ + Malonyl-CoA  (cytosol)

2. malonyl-ACP:[acyl-carrier-protein] transferase, EC 2.3.1.0, 2.3.1.39, 2.3.1.85, 2.3.1.86
   Malonyl-CoA + ACP <-> CoA + Malonyl-acyl-carrierprotein-  (cytosol)

3. Octanoyl-[acyl-carrier protein]:malonyl-[acyl-carrier-protein], EC 2.3.1.41, 2.3.1.85, 2.3.1.86, 2.3.1.179, 2.3.1.180
   H+ + Octanoyl-ACP + Malonyl-acyl-carrierprotein- -> CO2 + 3-oxodecanoyl-acp + ACP  (cytosol)

4. (3R)-3-Hydroxydecanoyl-[acyl-carrier-protein]:NADP+ oxidoreductase, EC 1.1.1.100, 2.3.1.85, 2.3.1.86
   NADPH + H+ + 3-oxodecanoyl-acp -> NADP + (R)-3-Hydroxydecanoyl-[acyl-carrier protein]  (cytosol)

5. (3R)-3-Hydroxybutanoyl-[acyl-carrier-protein] hydro-lyase, EC 2.3.1.85, 2.3.1.86, 4.2.1.58, 4.2.1.60, 4.2.1.61
   (R)-3-Hydroxydecanoyl-[acyl-carrier protein] <-> H2O + (2E)-Decenoyl-[acp]  (cytosol)

6. Decanoyl-[acyl-carrier protein]:malonyl-CoA, EC 1.3.1.9, 2.3.1.86
   NADH + H+ + (2E)-Decenoyl-[acp] -> NAD + Decanoyl-ACP  (cytosol)

7. Decanoyl-[acyl-carrier protein]:malonyl-[acyl-carrier-protein], EC 2.3.1.41, 2.3.1.85, 2.3.1.86, 2.3.1.179, 2.3.1.180
   H+ + Decanoyl-ACP + Malonyl-acyl-carrierprotein- -> CO2 + 3-oxododecanoyl-acp + ACP  (cytosol)

8. (3R)-3-Hydroxydodecanoyl-[acyl-carrier-protein]:NADP+ oxidoreductase, EC 1.1.1.100, 2.3.1.85, 2.3.1.86
   NADPH + H+ + 3-oxododecanoyl-acp -> NADP + D-3-Hydroxydodecanoyl-[acp]  (cytosol)

9. (3R)-3-Hydroxybutanoyl-[acyl-carrier-protein] hydro-lyase, EC 2.3.1.85, 2.3.1.86, 4.2.1.58, 4.2.1.60, 4.2.1.61
   D-3-Hydroxydodecanoyl-[acp] <-> H2O + (2E)-Dodecenoyl-[acp]  (cytosol)

10. Dodecanoyl-[acyl-carrier protein]:malonyl-CoA, EC 1.3.1.9, 2.3.1.86
   NADH + H+ + (2E)-Dodecenoyl-[acp] -> NAD + Dodecanoyl-ACP  (cytosol)

11. dodecanoyl-[acyl-carrier-protein]:malonyl-[acyl-carrier-protein], EC 2.3.1.41, 2.3.1.85, 2.3.1.86, 2.3.1.179, 2.3.1.180
   H+ + Dodecanoyl-ACP + Malonyl-acyl-carrierprotein- -> CO2 + 3-oxotetradecanoyl-acp + ACP  (cytosol)

12. (3R)-3-Hydroxytetradecanoyl-[acyl-carrier-protein]:NADP+, EC 1.1.1.100, 2.3.1.85, 2.3.1.86
   NADPH + H+ + 3-oxotetradecanoyl-acp -> NADP + HMA  (cytosol)

13. (3R)-3-Hydroxypalmitoyl-[acyl-carrier-protein] hydro-lyase, EC 2.3.1.85, 2.3.1.86, 4.2.1.61
   HMA <-> H2O + (2E)-Tetradecenoyl-[acp]  (cytosol)

14. Tetradecanoyl-[acyl-carrier protein]:malonyl-CoA, EC 1.3.1.9, 2.3.1.86
   NADH + H+ + (2E)-Tetradecenoyl-[acp] -> NAD + Myristoyl-ACP  (cytosol)

15. Tetradecanoyl-[acyl-carrier protein]:malonyl-[acyl-carrier-protein], EC 2.3.1.41, 2.3.1.85, 2.3.1.86, 2.3.1.179, 2.3.1.180
   H+ + Myristoyl-ACP + Malonyl-acyl-carrierprotein- -> CO2 + 3-oxohexadecanoyl-acp + ACP  (cytosol)

16. (3R)-3-Hydroxypalmitoyl-[acyl-carrier-protein]:NADP+ oxidoreductase, EC 1.1.1.100, 2.3.1.85, 2.3.1.86
   NADPH + H+ + 3-oxohexadecanoyl-acp -> NADP + R-3-hydroxypalmitoyl-acyl-carrierprotein-  (cytosol)

17. (3R)-3-Hydroxypalmitoyl-[acyl-carrier-protein] hydro-lyase, EC 2.3.1.85, 2.3.1.86, 4.2.1.61
   R-3-hydroxypalmitoyl-acyl-carrierprotein- <-> H2O + (2E)-Hexadecenoyl-[acp]  (cytosol)

18. Hexadecanoyl-[acyl-carrier protein]:malonyl-CoA, EC 1.3.1.9, 2.3.1.86
   NADH + H+ + (2E)-Hexadecenoyl-[acp] -> NAD + hexadecanoyl-acp  (cytosol)

19. Oleoyl-[acyl-carrier-protein] hydrolase, EC 2.3.1.85, 3.1.2.14
   H2O + hexadecanoyl-acp -> H+ + Palmitate + ACP  (cytosol)

20. Palmitate:CoA ligase (AMP-forming), EC 6.2.1.3
   ATP + CoA + H+ + Palmitate -> PPi + AMP + Palmitoyl-CoA  (cytosol)

21. Hexadecanoyl-[acyl-carrier protein:malonyl-CoA, EC 1.3.1.10, 2.3.1.85
   NADPH + H+ + (2E)-Hexadecenoyl-[acp] -> NADP + hexadecanoyl-acp  (cytosol)

22. fatty-acyl-ACP hydrolase, EC 3.1.2.14
   H2O + Myristoyl-ACP -> H+ + Myristic acid + ACP  (cytosol)

23. Tetradecanoyl-[acyl-carrier protein]:malonyl-CoA, EC 1.3.1.10, 2.3.1.85
   NADPH + H+ + (2E)-Tetradecenoyl-[acp] -> NADP + Myristoyl-ACP  (cytosol)

24. Dodecanoyl-[acyl-carrier-protein] hydrolase, EC 3.1.2.21, 3.1.2.14
   H2O + Dodecanoyl-ACP -> H+ + ddca + ACP  (cytosol)

25. Dodecanoyl-[acyl-carrier protein]: malonyl-CoA, EC 1.3.1.10, 2.3.1.85
   NADPH + H+ + (2E)-Dodecenoyl-[acp] -> NADP + Dodecanoyl-ACP  (cytosol)

26. fatty-acyl-ACP hydrolase, EC 3.1.2.14, 3.1.2.-
   H2O + Decanoyl-ACP -> H+ + Decanoate + ACP  (cytosol)

27. Decanoyl-[acyl-carrier protein]:malonyl-CoA, EC 1.3.1.10, 2.3.1.85
   NADPH + H+ + (2E)-Decenoyl-[acp] -> NADP + Decanoyl-ACP  (cytosol)

28. butyryl-[acyl-carrier protein]:malonyl-[acyl-carrier-protein], EC 2.3.1.41, 2.3.1.85, 2.3.1.86, 2.3.1.179, 2.3.1.180
   H+ + Butyryl-ACP + Malonyl-acyl-carrierprotein- -> CO2 + 3-Oxohexanoyl-[acp] + ACP  (cytosol)

29. (3R)-3-Hydroxyhexanoyl-[acyl-carrier-protein]:NADP+ oxidoreductase, EC 1.1.1.100, 2.3.1.85, 2.3.1.86
   NADPH + H+ + 3-Oxohexanoyl-[acp] -> NADP + D-3-Hydroxyhexanoyl-[acp]  (cytosol)

30. (3R)-3-Hydroxybutanoyl-[acyl-carrier-protein] hydro-lyase, EC 2.3.1.85, 2.3.1.86, 4.2.1.58
   D-3-Hydroxyhexanoyl-[acp] <-> H2O + (2E)-Hexenoyl-[acp]  (cytosol)

31. Hexanoyl-[acyl-carrier protein]:malonyl-CoA, EC 1.3.1.9, 2.3.1.86
   NADH + H+ + (2E)-Hexenoyl-[acp] -> NAD + Hexanoyl-ACP  (cytosol)

32. hexanoyl-[acyl-carrier protein]:malonyl-[acyl-carrier-protein], EC 2.3.1.41, 2.3.1.85, 2.3.1.86, 2.3.1.179, 2.3.1.180
   H+ + Hexanoyl-ACP + Malonyl-acyl-carrierprotein- -> CO2 + 3-oxooctanoyl-acp + ACP  (cytosol)

33. (3R)-3-Hydroxyoctanoyl-[acyl-carrier-protein]:NADP+ oxidoreductase, EC 1.1.1.100, 2.3.1.85, 2.3.1.86
   NADPH + H+ + 3-oxooctanoyl-acp -> NADP + (R)-3-Hydroxyoctanoyl-[acyl-carrier protein]  (cytosol)

34. (3R)-3-Hydroxybutanoyl-[acyl-carrier-protein] hydro-lyase, EC 2.3.1.85, 2.3.1.86, 4.2.1.58, 4.2.1.59, 4.2.1.61
   (R)-3-Hydroxyoctanoyl-[acyl-carrier protein] <-> H2O + (2E)-Octenoyl-[acp]  (cytosol)

35. Octanoyl-[acyl-carrier protein]:malonyl-CoA, EC 1.3.1.9, 2.3.1.86
   NADH + H+ + (2E)-Octenoyl-[acp] -> NAD + Octanoyl-ACP  (cytosol)

36. fatty-acyl-ACP hydrolase, EC 3.1.2.14, 3.1.2.-
   H2O + Octanoyl-ACP -> H+ + octanoate + ACP  (cytosol)

37. Octanoyl-[acyl-carrier protein]:malonyl-CoA, EC 1.3.1.10, 2.3.1.85
   NADPH + H+ + (2E)-Octenoyl-[acp] -> NADP + Octanoyl-ACP  (cytosol)

38. Hexanoyl-[acyl-carrier protein]:oxoacyl- and enoyl-reducing and, EC 1.3.1.10, 2.3.1.85
   NADPH + H+ + (2E)-Hexenoyl-[acp] -> NADP + Hexanoyl-ACP  (cytosol)

39. Acyl-[acyl-carrier-protein]:malonyl-[acyl-carrier-protein], EC 2.3.1.41, 2.3.1.85, 2.3.1.86, 2.3.1.179, 2.3.1.180
   H+ + Malonyl-acyl-carrierprotein- + Acetyl-ACP -> CO2 + Acetoacetyl-ACP + ACP  (cytosol)

40. (3R)-3-Hydroxybutanoyl-[acyl-carrier protein]:NADP+ oxidoreductase, EC 1.1.1.100, 2.3.1.85, 2.3.1.86
   NADP + (R)-3-Hydroxybutanoyl-[acyl-carrier protein] <-> NADPH + H+ + Acetoacetyl-ACP  (cytosol)

41. (3R)-3-Hydroxybutanoyl-[acyl-carrier-protein] hydro-lyase, EC 4.2.1.58
   (R)-3-Hydroxybutanoyl-[acyl-carrier protein] <-> H2O + But-2-enoyl-[acyl-carrier protein]  (cytosol)

42. Butyryl-[acyl-carrier protein]:malonyl-CoA, EC 1.3.1.9, 2.3.1.86
   NADH + H+ + But-2-enoyl-[acyl-carrier protein] -> NAD + Butyryl-ACP  (cytosol)

43. Butyryl-[acyl-carrier protein]:malonyl-CoA, EC 1.3.1.10
   NADPH + H+ + But-2-enoyl-[acyl-carrier protein] -> NADP + Butyryl-ACP  (cytosol)

44. 3oxoacyl-acp reductase (c18:0), EC 1.1.1.100
   NADPH + H+ + 3-Oxostearoyl-[acp] -> NADP + 3-Hydroxystearoyl-[acp]  (cytosol)

45. rxn07579, EC 1.3.1.-
   NADH + H+ + (2E)-Octadecenoyl-[acp] -> NAD + Stearoyl-[acyl-carrier protein]  (cytosol)

46. fatty-acyl-ACP hydrolase, EC 3.1.2.14
   H2O + Octadecanoyl-ACP -> H+ + ocdca + ACP  (cytosol)

Subsystem: Fatty acid biosynthesis